One subsystem of 487215.4 (emmamglass/Bacterial_Pathogens_GENRE_Database), a genome-scale metabolic model of Streptococcus pyogenes Alab49: 7 reactions and 11 genes.
The model file names no subsystems; reactions are grouped by the subsystem or pathway that their identifiers have in BiGG, VMH, KEGG or MetaCyc, so a group may be only a fragment of its pathway.
Gene identifiers with a prefix, such as pnr:AT302_01195, appear to be sequence matches in KEGG and can belong to other species.

1. Hexokinase, EC 2.7.1.1, 2.7.1.2
   D-Glucose + ATP <-> D-glucose-6-phosphate + ADP + H+  (cytosol)
   Genes: pnr:AT302_01195 or spy:SPy_1529 or ljo:LJ_0195 or fmo:C4N19_01680 or myl:C3E77_01360

2. Myo-Inositol-1(Or 4)-Monophosphatase, EC 3.1.3.25
   Inositol 3-phosphate + H2O -> Phosphate + L-Inositol  (cytosol)
   Genes: spg:SpyM3_0883

3. myo-Inositol:NAD+ 2-oxidoreductase, EC 1.1.1.18
   L-Inositol + NAD <-> 2-Inosose + NADH + H+  (cytosol)
   Genes: amyy:YIM_10550

4. Dttp:Alpha-D-Glucose-1-Phosphate Thymidylyltransferase, EC 2.7.7.24
   Glucose-1-phosphate + TTP <-> PPi + dTDPglucose  (cytosol)
   Genes: stg:MGAS15252_0763

5. Dtdp-Glucose 4,6-Dehydratase, EC 4.2.1.46
   dTDPglucose -> dTDP-4-oxo-6-deoxy-D-glucose + H2O  (cytosol)
   Genes: stz:SPYALAB49_000765

6. dTDP-4-dehydro-6-deoxy-D-glucose 3,5-epimerase, EC 5.1.3.13
   dTDP-4-oxo-6-deoxy-D-glucose <-> dTDP-4-oxo-L-rhamnose  (cytosol)
   Genes: spy:SPy_0935

7. Dtdp-4-Dehydrorhamnose Reductase, EC 1.1.1.133
   dTDP-4-oxo-L-rhamnose + NADPH + H+ <-> dTDP-rhamnose + NADP  (cytosol)
   Genes: spg:SpyM3_0521

Subsystem: Streptomycin biosynthesis